Exchange and demand reactions in Capnocytophaga sputigena
Subsystem of 1019.50 (emmamglass/PATHGENN), a genome-scale metabolic model of Capnocytophaga sputigena. It holds 44 reactions.

Boundary reactions, extracellular, both ways: H2O; Pyridoxol; Co2+; K+; L-Histidine; Na+; L-Methionine; L-Alanine; L-Proline; Mn2+; Mg; L-Lysine; L-Arginine; BIOT; Nicotinamide; L-Threonine; L-Tryptophan; L-Glutamate; Cl-; L-Leucine; Ca2+; L-Isoleucine; Phosphate; L-Tyrosine; PAN; L-Valine; Folate; Riboflavin; Fe2+; L-Asparagine; L-Aspartate; L-Cysteine; L-Glutamine; Glycine; L-Phenylalanine; L-Serine; D-Glucose; HYXN.

Boundary reactions, cytosol, both ways: Orotate; 5-(2'-Carboxyethyl)-4,6-dihydroxypicolinate; Tetrathionate; Sulfate; N2.

Boundary reactions, cytosol, leaves the system: Biomass.